One subsystem of Model Exported from COBRA Toolbox (emilpaulitz/PCM), a genome-scale metabolic model of an organism or community that the file does not name: 20 reactions and 9 genes.

- [PR0101] Isopentenyl_diphosphate + [PR010301] trans_trans-Farnesyl_diphosphate + 11.6275 prot_Q76FS5 → Diphosphate, Pyrophosphate + Geranylgeranyl_diphosphate in the chloroplast. geranylgeranyl pyrophosphate synthetase d0 (EC 2.5.1.29), encoded by At1g17050. Rhea 17653, 17654; KEGG R02061; MetaNetX MNXR198305.
- Diphosphate, Pyrophosphate + Geranylgeranyl_diphosphate + 11.6275 prot_Q76FS5 → [PR0101] Isopentenyl_diphosphate + [PR010301] trans_trans-Farnesyl_diphosphate in the chloroplast. geranylgeranyl_pyrophosphate_synthetase_d0 (reversible) (EC 2.5.1.29), encoded by At1g17050. Rhea 17653, 17654; KEGG R02061; MetaNetX MNXR198305.
- [PR0101] Isopentenyl_diphosphate + [PR010301] trans_trans-Farnesyl_diphosphate + 8.44217 prot_G01133 + 7.40884 prot_G01134 → Diphosphate, Pyrophosphate + Geranylgeranyl_diphosphate in the chloroplast. geranylgeranyl pyrophosphate synthetase d0 (EC 2.5.1.29), encoded by ATAre_2_4G43630 and ATAre_2_4G45320. Rhea 17653, 17654; KEGG R02061; MetaNetX MNXR198305.
- Diphosphate, Pyrophosphate + Geranylgeranyl_diphosphate + 8.44217 prot_G01133 + 7.40884 prot_G01134 → [PR0101] Isopentenyl_diphosphate + [PR010301] trans_trans-Farnesyl_diphosphate in the chloroplast. geranylgeranyl_pyrophosphate_synthetase_d0 (reversible) (EC 2.5.1.29), encoded by ATAre_2_4G43630 and ATAre_2_4G45320. Rhea 17653, 17654; KEGG R02061; MetaNetX MNXR198305.
- [PR0101] Isopentenyl_diphosphate + [PR010301] trans_trans-Farnesyl_diphosphate + 7.84444 prot_G00471 → Diphosphate, Pyrophosphate + Geranylgeranyl_diphosphate in the chloroplast. geranylgeranyl pyrophosphate synthetase d0 (EC 2.5.1.29), encoded by ATAre_2_2G18600. Rhea 17653, 17654; KEGG R02061; MetaNetX MNXR198305.
- Diphosphate, Pyrophosphate + Geranylgeranyl_diphosphate + 7.84444 prot_G00471 → [PR0101] Isopentenyl_diphosphate + [PR010301] trans_trans-Farnesyl_diphosphate in the chloroplast. geranylgeranyl_pyrophosphate_synthetase_d0 (reversible) (EC 2.5.1.29), encoded by ATAre_2_2G18600. Rhea 17653, 17654; KEGG R02061; MetaNetX MNXR198305.
- [PR0101] Isopentenyl_diphosphate + [PR010301] trans_trans-Farnesyl_diphosphate + 11.2293 prot_Q8S948 → Diphosphate, Pyrophosphate + Geranylgeranyl_diphosphate in the chloroplast. geranylgeranyl pyrophosphate synthetase d0 (EC 2.5.1.29), encoded by At1g78510. Rhea 17653, 17654; KEGG R02061; MetaNetX MNXR198305.
- Diphosphate, Pyrophosphate + Geranylgeranyl_diphosphate + 11.2293 prot_Q8S948 → [PR0101] Isopentenyl_diphosphate + [PR010301] trans_trans-Farnesyl_diphosphate in the chloroplast. geranylgeranyl_pyrophosphate_synthetase_d0 (reversible) (EC 2.5.1.29), encoded by At1g78510. Rhea 17653, 17654; KEGG R02061; MetaNetX MNXR198305.
- [PR0101] Isopentenyl_diphosphate + [PR010301] trans_trans-Farnesyl_diphosphate + 8.14596 prot_G00777 → Diphosphate, Pyrophosphate + Geranylgeranyl_diphosphate in the chloroplast. geranylgeranyl pyrophosphate synthetase d0 (EC 2.5.1.29), encoded by ATAre_2_3G23500. Rhea 17653, 17654; KEGG R02061; MetaNetX MNXR198305.
- Diphosphate, Pyrophosphate + Geranylgeranyl_diphosphate + 8.14596 prot_G00777 → [PR0101] Isopentenyl_diphosphate + [PR010301] trans_trans-Farnesyl_diphosphate in the chloroplast. geranylgeranyl_pyrophosphate_synthetase_d0 (reversible) (EC 2.5.1.29), encoded by ATAre_2_3G23500. Rhea 17653, 17654; KEGG R02061; MetaNetX MNXR198305.
- [PR0101] Isopentenyl_diphosphate + [PR010301] trans_trans-Farnesyl_diphosphate + 8.12197 prot_G00836 → Diphosphate, Pyrophosphate + Geranylgeranyl_diphosphate in the chloroplast. geranylgeranyl pyrophosphate synthetase d0 (EC 2.5.1.29), encoded by ATAre_2_3G23530. Rhea 17653, 17654; KEGG R02061; MetaNetX MNXR198305.
- Diphosphate, Pyrophosphate + Geranylgeranyl_diphosphate + 8.12197 prot_G00836 → [PR0101] Isopentenyl_diphosphate + [PR010301] trans_trans-Farnesyl_diphosphate in the chloroplast. geranylgeranyl_pyrophosphate_synthetase_d0 (reversible) (EC 2.5.1.29), encoded by ATAre_2_3G23530. Rhea 17653, 17654; KEGG R02061; MetaNetX MNXR198305.
- [PR0101] Isopentenyl_diphosphate + [PR010301] trans_trans-Farnesyl_diphosphate + 8.1649 prot_G00675 → Diphosphate, Pyrophosphate + Geranylgeranyl_diphosphate in the chloroplast. geranylgeranyl pyrophosphate synthetase d0 (EC 2.5.1.29), encoded by ATAre_2_3G23550. Rhea 17653, 17654; KEGG R02061; MetaNetX MNXR198305.
- Diphosphate, Pyrophosphate + Geranylgeranyl_diphosphate + 8.1649 prot_G00675 → [PR0101] Isopentenyl_diphosphate + [PR010301] trans_trans-Farnesyl_diphosphate in the chloroplast. geranylgeranyl_pyrophosphate_synthetase_d0 (reversible) (EC 2.5.1.29), encoded by ATAre_2_3G23550. Rhea 17653, 17654; KEGG R02061; MetaNetX MNXR198305.
- [PR0101] Isopentenyl_diphosphate + [PR010301] trans_trans-Farnesyl_diphosphate + 8.08611 prot_G00897 → Diphosphate, Pyrophosphate + Geranylgeranyl_diphosphate in the chloroplast. geranylgeranyl pyrophosphate synthetase d0 (EC 2.5.1.29), encoded by ATAre_2_3G37960. Rhea 17653, 17654; KEGG R02061; MetaNetX MNXR198305.
- Diphosphate, Pyrophosphate + Geranylgeranyl_diphosphate + 8.08611 prot_G00897 → [PR0101] Isopentenyl_diphosphate + [PR010301] trans_trans-Farnesyl_diphosphate in the chloroplast. geranylgeranyl_pyrophosphate_synthetase_d0 (reversible) (EC 2.5.1.29), encoded by ATAre_2_3G37960. Rhea 17653, 17654; KEGG R02061; MetaNetX MNXR198305.
- [PR0101] Isopentenyl_diphosphate + [PR010301] trans_trans-Farnesyl_diphosphate + 8.44217 prot_G01133 → Diphosphate, Pyrophosphate + Geranylgeranyl_diphosphate in the chloroplast. geranylgeranyl pyrophosphate synthetase d0 (EC 2.5.1.29), encoded by ATAre_2_4G43630. Rhea 17653, 17654; KEGG R02061; MetaNetX MNXR198305.
- Diphosphate, Pyrophosphate + Geranylgeranyl_diphosphate + 8.44217 prot_G01133 → [PR0101] Isopentenyl_diphosphate + [PR010301] trans_trans-Farnesyl_diphosphate in the chloroplast. geranylgeranyl_pyrophosphate_synthetase_d0 (reversible) (EC 2.5.1.29), encoded by ATAre_2_4G43630. Rhea 17653, 17654; KEGG R02061; MetaNetX MNXR198305.
- [PR0101] Isopentenyl_diphosphate + [PR010301] trans_trans-Farnesyl_diphosphate + 7.84444 prot_G00471 + 7.40884 prot_G01134 → Diphosphate, Pyrophosphate + Geranylgeranyl_diphosphate in the chloroplast. geranylgeranyl pyrophosphate synthetase d0 (EC 2.5.1.29), encoded by ATAre_2_2G18600 and ATAre_2_4G45320. Rhea 17653, 17654; KEGG R02061; MetaNetX MNXR198305.
- Diphosphate, Pyrophosphate + Geranylgeranyl_diphosphate + 7.84444 prot_G00471 + 7.40884 prot_G01134 → [PR0101] Isopentenyl_diphosphate + [PR010301] trans_trans-Farnesyl_diphosphate in the chloroplast. geranylgeranyl_pyrophosphate_synthetase_d0 (reversible) (EC 2.5.1.29), encoded by ATAre_2_2G18600 and ATAre_2_4G45320. Rhea 17653, 17654; KEGG R02061; MetaNetX MNXR198305.

Genes: At1g17050, ATAre_2_4G43630, ATAre_2_4G45320, ATAre_2_2G18600, At1g78510, ATAre_2_3G23500, ATAre_2_3G23530, ATAre_2_3G23550, ATAre_2_3G37960

Subsystem: MetaCyc:plaunotol biosynthesis